One subsystem of 1496.2021.PATRIC.KEGGprot.bhi (csbl/cdifficile_diet_interactions), a genome-scale metabolic model of an organism or community that the file does not name: 5 reactions and 6 genes.
The model file names no subsystems; reactions are grouped by the subsystem or pathway that their identifiers have in BiGG, VMH, KEGG or MetaCyc, so a group may be only a fragment of its pathway.
Identifiers like cdf:CD630_15350 are KEGG genes, often of other species, which seem to stand in for this genome's matching genes.

reaction | equation | compartment | EC | gene rule | PMID
thiosulfate:cyanide sulfurtranserase | HCN + H2S2O3 <-> Thiocyanate + Sulfite + H+ | cytosol | 2.8.1.1 | cdf:CD630_15350 | -
Phosphoadenylyl-Sulfate Reductase (Thioredoxin) | 3-phosphoadenylylsulfate + trdrd <-> Adenosine 3-5-bisphosphate + trdox + H+ + Sulfite | cytosol | 1.8.4.8 | mif:Metin_0436 | -
alkanesulfonate, reduced-FMN:oxygen oxidoreductase | Alkanesulfonate + O2 + FMNH2 <-> H2O + FMN + Sulfite + RCHO | cytosol | 1.14.14.5 | pam:PANA_1376 | -
3'-Phospho-5'-Adenylyl Sulfate 3'-Phosphohydrolase | H2O + 3-phosphoadenylylsulfate -> Phosphate + APS | cytosol | 3.1.3.7 | pdf:CD630DERM_13110 or oho:Oweho_1258 | -
dimethyl sulfide:menaquinone oxidoreductase | Methyl sulfide + H2O + mql7 <-> DMSO + Menaquinol | cytosol | 1.8.5.3 | vfi:VF_A0081 | -

Genes: cdf:CD630_15350, mif:Metin_0436, pdf:CD630DERM_13110, oho:Oweho_1258, pam:PANA_1376, vfi:VF_A0081

Subsystem: Sulfur metabolism